Valine, leucine and isoleucine degradation in Gardnerella vaginalis
Subsystem of 2702.168 (emmamglass/ProbioticsAndWomensHealth), a genome-scale metabolic model of Gardnerella vaginalis. It holds 4 reactions and 3 genes.
The model file names no subsystems; reactions are grouped by the subsystem or pathway that their identifiers have in BiGG, VMH, KEGG or MetaCyc, so a group may be only a fragment of its pathway.
Gene identifiers with a prefix, such as gva:HMPREF0424_0858, appear to be sequence matches in KEGG and can belong to other species.

1. Valine Transaminase, EC 2.6.1.42, 2.6.1.6
   2-Oxoglutarate + L-Valine ⇌ 3-Methyl-2-oxobutanoate + L-Glutamate  (cytosol)
   Genes: gva:HMPREF0424_0858

2. Isoleucine Transaminase, EC 2.6.1.42
   L-Isoleucine + 2-Oxoglutarate ⇌ 3MOP + L-Glutamate  (cytosol)
   Genes: gva:HMPREF0424_0858

3. BRANCHED-CHAINAMINOTRANSFERLEU-RXN, EC 2.6.1.42, 2.6.1.6, 2.6.1.67
   L-Leucine + 2-Oxoglutarate ⇌ 4MOP + L-Glutamate  (cytosol)
   Genes: gva:HMPREF0424_0858

4. Propionyl-Coa Carboxylase, EC 6.4.1.3
   ATP + Propionyl-CoA + H2CO3 → D-methylmalonyl-CoA + ADP + Phosphate + H+  (cytosol)
   Genes: gvg:HMPREF0421_21230 or gvh:HMPREF9231_0304